Glutathione metabolism - Stutzerimonas stutzeri DSM 4166
KEGG pathway psr00480
Organism: Stutzerimonas stutzeri DSM 4166 (Prokaryotes > Bacteria > other Gammaproteobacteria > Stutzerimonas)
Derived from the reference map by orthology, which does not show that the pathway is active here.
Class: Metabolism > Metabolism of other amino acids

[Glutathione biosynthesis, glutamate => glutathione (module M00118, complete in this genome)]
1. L-Glutamate => gamma-L-Glutamyl-L-cysteine. ATP + L-Glutamate + L-Cysteine <=> ADP + Orthophosphate + gamma-L-Glutamyl-L-cysteine (R00894, EC 6.3.2.2). Catalysed by glutamate---cysteine ligase: gshA (PSTAA_0327).
2. gamma-L-Glutamyl-L-cysteine => Glutathione. ATP + gamma-L-Glutamyl-L-cysteine + Glycine <=> ADP + Orthophosphate + Glutathione (R00497, EC 6.3.2.3). Catalysed by glutathione synthase: gshB (PSTAA_4104).

[Further reactions]
* 5-Oxoproline => L-Glutamate. ATP + 5-Oxoproline + 2 H2O <=> ADP + Orthophosphate + L-Glutamate (R00251, EC 3.5.2.9). Catalysed by 5-oxoprolinase (ATP-hydrolysing) subunit A: PSTAA_2883; 5-oxoprolinase (ATP-hydrolysing) subunit B: PSTAA_2884; 5-oxoprolinase (ATP-hydrolysing) subunit C: PSTAA_2885.
* NADPH + Glutathione disulfide => NADP+ + Glutathione. 2 Glutathione + NADP+ <=> Glutathione disulfide + NADPH + H+ (R00115, EC 1.8.1.7). Catalysed by glutathione reductase (NADPH): gor (PSTAA_2145).
* Glutathione => Glutathione disulfide. Hydrogen peroxide + 2 Glutathione <=> Glutathione disulfide + 2 H2O (R00274, EC 1.11.1.9). Catalysed by glutathione peroxidase: PSTAA_1392, PSTAA_2644, PSTAA_1090.
* Glutathione => Cys-Gly + L-Glutamate. Glutathione + H2O <=> Cys-Gly + L-Glutamate (R00494, EC 3.4.19.13). Catalysed by gamma-glutamyltranspeptidase / glutathione hydrolase: PSTAA_3008, PSTAA_4155.
* Cys-Gly => Glycine + L-Cysteine. Cys-Gly + H2O <=> L-Cysteine + Glycine (R00899, EC 3.4.11.1, 3.4.11.2). Catalysed by leucyl aminopeptidase: pepA (PSTAA_3221); aminopeptidase N: pepN (PSTAA_2523).
* Glutathione + L-Amino acid => (5-L-Glutamyl)-L-amino acid + Cys-Gly. Glutathione + L-Amino acid <=> Cys-Gly + (5-L-Glutamyl)-L-amino acid (R01262, EC 2.3.2.2). Catalysed by gamma-glutamyltranspeptidase / glutathione hydrolase: PSTAA_3008, PSTAA_4155.
* RX + Glutathione => R-S-Glutathione. RX + Glutathione <=> Halide + R-S-Glutathione (R03522, EC 2.5.1.18). Catalysed by glutathione S-transferase: PSTAA_3037, PSTAA_2360, gstA (PSTAA_2579), PSTAA_2642, PSTAA_2856, PSTAA_3330, PSTAA_3577.
* R-S-Glutathione => R-S-Cysteinylglycine + L-Glutamate. R-S-Glutathione + H2O <=> R-S-Cysteinylglycine + L-Glutamate (R03916, EC 2.3.2.2). Catalysed by gamma-glutamyltranspeptidase / glutathione hydrolase: PSTAA_3008, PSTAA_4155.
* R-S-Cysteinylglycine => S-Substituted L-cysteine + Glycine. R-S-Cysteinylglycine + H2O <=> S-Substituted L-cysteine + Glycine (R04951, EC 3.4.11.1, 3.4.11.2). Catalysed by leucyl aminopeptidase: pepA; aminopeptidase N: pepN.
* NADP+ => NADPH. Isocitrate + NADP+ <=> 2-Oxoglutarate + CO2 + NADPH + H+ (R00267, EC 1.1.1.42). Catalysed by isocitrate dehydrogenase: icd (PSTAA_2329), idh (PSTAA_2330).
* NADP+ => NADPH. beta-D-Glucose 6-phosphate + NADP+ <=> D-Glucono-1,5-lactone 6-phosphate + NADPH + H+ (R02736, EC 1.1.1.363, 1.1.1.49). Catalysed by glucose-6-phosphate 1-dehydrogenase: PSTAA_2355, zwf-3 (PSTAA_0245), PSTAA_3593.
* L-Ornithine => Putrescine. L-Ornithine <=> Putrescine + CO2 (R00670, EC 4.1.1.17). Catalysed by ornithine decarboxylase: PSTAA_0957.
* Putrescine => Spermidine. S-Adenosylmethioninamine + Putrescine <=> 5'-Methylthioadenosine + Spermidine (R01920, EC 2.5.1.16). Catalysed by spermidine synthase: speE (PSTAA_2534).
* Cadaverine => Aminopropylcadaverine. S-Adenosylmethioninamine + Cadaverine <=> 5'-Methylthioadenosine + Aminopropylcadaverine (R08359, EC 2.5.1.16). Catalysed by spermidine synthase: speE.

[Modules complete in this genome]
* Glutathione biosynthesis, glutamate => glutathione (M00118)
